De Novo Triacylglycerol Biosynthesis TG(8:0/i-21:0/i-12:0) (PW147759)

Organism: Mus musculus
Category: Metabolic
Propagated by homology from PW038698

Summary:
A triglyceride (TG, triacylglycerol, TAG, or triacylglyceride) is an ester derived from glycerol and three fatty acids. Triglycerides are the main constituents of body fat in humans and other animals, as well as vegetable fat. They are also present in the blood to enable the bidirectional transference of adipose fat and blood glucose from the liver, and are a major component of human skin oils. (Wikipedia) De novo biosynthesis of triglycerides is also known as the phosphatidic acid pathway, and it is mainly associated with the liver and adipose tissue. All membrane-localized enzymes are coloured dark green in the image. First, dihydroxyacetone phosphate (or glycerone phosphate) from glycolysis is used by the cytosolic enzyme glycerol-3-phosphate dehydrogenase [NAD(+)] to synthesize sn-glycerol 3-phosphate. Second, the mitochondrial outer membrane enzyme glycerol-3-phosphate acyltransferase esterifies an acyl-group to the sn-1 position of sn-glycerol 3-phosphate to form 1-acyl-sn-glycerol 3-phosphate (lysophosphatidic acid or LPA). The next three steps are localized to the endoplasmic reticulum membrane. The enzyme 1-acyl-sn-glycerol-3-phosphate acyltransferase converts LPA into phosphatidic acid (1,2-diacyl-sn-glycerol 3-phosphate) by esterifying an acyl-group to the sn-2 position of the glycerol backbone. Next, magnesium-dependent phosphatidate phosphatase catalyzes the conversion of phosphatidic acid into diacylglycerol. Last, the enzyme diacylglycerol O-acyltransferase synthesizes triacylglycerol from diacylglycerol and a fatty acyl-CoA.

Reactions among these elements:
1. Dihydroxyacetone phosphate + NADH => Glycerol 3-phosphate + NAD; enzyme: Glycerol-3-phosphate dehydrogenase [NAD(+)], cytoplasmic (Gpd1)
2. Octanoyl-CoA + Glycerol 3-phosphate => Coenzyme A + LysoPA(8:0/0:0); enzyme: Glycerol-3-phosphate acyltransferase (Gpam)
3. LysoPA(8:0/0:0) + Isoheneicosanoyl-CoA => Coenzyme A + PA(8:0/i-21:0); enzyme: 1-Acyl-sn-glycerol-3-phosphate acyltransferase (Agpat2)
4. PA(8:0/i-21:0) + Water => DG(8:0/i-21:0/0:0) + Phosphate; enzyme: Phosphatidate phosphatase (Lpin1)
5. DG(8:0/i-21:0/0:0) + Isododecanoyl-CoA => TG(8:0/i-21:0/i-12:0) + Coenzyme A; enzyme: Diacylglycerol O-acyltransferase

Proteins:
Glycerol-3-phosphate dehydrogenase [NAD(+)], cytoplasmic (Gpd1, P13707)

Metabolites:
Coenzyme A; DG(8:0/i-21:0/0:0); Dihydroxyacetone phosphate; Glycerol 3-phosphate; Hydrogen Ion; Isododecanoyl-CoA; Isoheneicosanoyl-CoA; LysoPA(8:0/0:0); NAD; NADH; Octanoyl-CoA; PA(8:0/i-21:0); Phosphate; TG(8:0/i-21:0/i-12:0); Water